Nitrogen metabolism in Saccharomyces cerevisiae S288C
Subsystem of Model Exported from COBRA Toolbox (hongzhonglu/yeast_GEM_multi_omics_analysis), a genome-scale metabolic model of Saccharomyces cerevisiae S288C. It holds 4 reactions and 1 gene.

- carbon dioxide + H2O <-> bicarbonate + H+ in the cytoplasm. bicarbonate formation, no gene assigned.
- carbon dioxide + H2O <-> bicarbonate + H+ in the cytoplasm. bicarbonate formation, no gene assigned.
- carbon dioxide + H2O <-> bicarbonate + H+ in the cytoplasm. bicarbonate formation, encoded by NCE103.
- carbon dioxide + H2O <-> bicarbonate + H+ in the cytoplasm. bicarbonate formation, no gene assigned.